# Porphyrin metabolism - Rhodovulum sp. HP10
KEGG pathway rhov00860
Organism: Rhodovulum sp. HP10 (Prokaryotes > Bacteria > Alphaproteobacteria > Rhodovulum)
Genes are placed on KEGG's reference pathway by orthology. The organism may not use every step.
Class: Metabolism > Metabolism of cofactors and vitamins

[Cobalamin biosynthesis, cobyrinate a,c-diamide => cobalamin (module M00122, complete in this genome)]
1. Cob(II)yrinate a,c diamide => Adenosyl cobyrinate a,c diamide. 2 ATP + 2 Cob(II)yrinate a,c diamide + [Reduced NADPH---hemoprotein reductase] <=> 2 Triphosphate + 2 Adenosyl cobyrinate a,c diamide + [Oxidized NADPH---hemoprotein reductase] (R12184, EC 2.5.1.17). Catalysed by cob(I)alamin adenosyltransferase: cobO (ACK8CO_17820).
2. Adenosyl cobyrinate a,c diamide => Adenosyl cobyrinate hexaamide. Adenosyl cobyrinate a,c diamide + 4 L-Glutamine + 4 ATP + 4 H2O <=> Adenosyl cobyrinate hexaamide + 4 L-Glutamate + 4 Orthophosphate + 4 ADP (R05225, EC 6.3.5.10). Catalysed by adenosylcobyric acid synthase: ACK8CO_13380, ACK8CO_17810, ACK8CO_17815.
3. Adenosyl cobyrinate hexaamide => Adenosyl cobinamide. ATP + Adenosyl cobyrinate hexaamide + (R)-1-Aminopropan-2-ol <=> ADP + Orthophosphate + Adenosyl cobinamide (R07302, EC 6.3.1.10). Catalysed by cobalamin biosynthesis protein CobC: cobD (ACK8CO_05760); adenosylcobinamide-phosphate synthase: cbiB (ACK8CO_05765).
4. Adenosyl cobinamide => Adenosyl cobinamide phosphate. Adenosyl cobinamide + ATP <=> Adenosyl cobinamide phosphate + ADP (R05221, EC 2.7.1.156). Catalysed by adenosylcobinamide kinase / adenosylcobinamide-phosphate guanylyltransferase: cobU (ACK8CO_08005). Alternatively: Adenosyl cobinamide + GTP <=> Adenosyl cobinamide phosphate + GDP (R06558, EC 2.7.1.156). Catalysed by adenosylcobinamide kinase / adenosylcobinamide-phosphate guanylyltransferase: cobU.
  Alternative to steps 3-4: Adenosyl cobyrinate hexaamide => Adenosyl cobinamide phosphate. Adenosyl cobyrinate hexaamide + D-1-Aminopropan-2-ol O-phosphate + ATP <=> Adenosyl cobinamide phosphate + ADP + Orthophosphate (R06529, EC 6.3.1.10). Catalysed by cobalamin biosynthesis protein CobC: cobD; adenosylcobinamide-phosphate synthase: cbiB.
5. Adenosyl cobinamide phosphate => Adenosine-GDP-cobinamide. Adenosyl cobinamide phosphate + GTP <=> Adenosine-GDP-cobinamide + Diphosphate (R05222, EC 2.7.7.62). Catalysed by adenosylcobinamide kinase / adenosylcobinamide-phosphate guanylyltransferase: cobU.
6. New starting compound: Dimethylbenzimidazole => N1-(5-Phospho-alpha-D-ribosyl)-5,6-dimethylbenzimidazole. Nicotinate D-ribonucleotide + Dimethylbenzimidazole <=> Nicotinate + N1-(5-Phospho-alpha-D-ribosyl)-5,6-dimethylbenzimidazole + H+ (R04148, EC 2.4.2.21). Catalysed by nicotinate-nucleotide--dimethylbenzimidazole phosphoribosyltransferase: cobT (ACK8CO_02785).
7. N1-(5-Phospho-alpha-D-ribosyl)-5,6-dimethylbenzimidazole => alpha-Ribazole. N1-(5-Phospho-alpha-D-ribosyl)-5,6-dimethylbenzimidazole + H2O <=> alpha-Ribazole + Orthophosphate (R04594, EC 3.1.3.73). Catalysed by alpha-ribazole phosphatase: cobC (ACK8CO_02775).
8. Adenosine-GDP-cobinamide + alpha-Ribazole => Cobamide coenzyme. Cobamide coenzyme + GMP <=> Adenosine-GDP-cobinamide + alpha-Ribazole (R05223, EC 2.7.8.26). Catalysed by adenosylcobinamide-GDP ribazoletransferase: cobS (ACK8CO_02780).

[Cobalamin biosynthesis, anaerobic, uroporphyrinogen III => sirohydrochlorin => cobyrinate a,c-diamide (module M00924, partly present)]
1. Uroporphyrinogen III => Precorrin 2. 2 S-Adenosyl-L-methionine + Uroporphyrinogen III <=> 2 S-Adenosyl-L-homocysteine + Precorrin 2 (R03194, EC 2.1.1.107). Catalysed by uroporphyrin-III C-methyltransferase / precorrin-2 dehydrogenase / sirohydrochlorin ferrochelatase: cysG (ACK8CO_02035); uroporphyrin-III C-methyltransferase: cobA (ACK8CO_17855).
2. Precorrin 2 => Sirohydrochlorin. Precorrin 2 + NAD+ <=> Sirohydrochlorin + NADH + H+ (R03947, EC 1.3.1.76). Catalysed by uroporphyrin-III C-methyltransferase / precorrin-2 dehydrogenase / sirohydrochlorin ferrochelatase: cysG.
3. Sirohydrochlorin => Cobalt-sirohydrochlorin. Reaction R05807. No gene is listed for this step.
4. Cobalt-sirohydrochlorin => Cobalt-factor III. Cobalt-sirohydrochlorin + S-Adenosyl-L-methionine <=> Cobalt-factor III + S-Adenosyl-L-homocysteine (R05808, EC 2.1.1.151). Catalysed by precorrin-2/cobalt-factor-2 C20-methyltransferase: cobI (ACK8CO_17890).
5. Cobalt-factor III => Cobalt-precorrin 4. S-Adenosyl-L-methionine + Cobalt-factor III + Reduced acceptor <=> S-Adenosyl-L-homocysteine + Cobalt-precorrin 4 + Acceptor (R11580, EC 2.1.1.272). Catalysed by precorrin-3B C17-methyltransferase / cobalt-factor III methyltransferase: cobJ (ACK8CO_17885).
6. Cobalt-precorrin 4 => Cobalt-precorrin 5A. Cobalt-precorrin 4 + S-Adenosyl-L-methionine <=> Cobalt-precorrin 5A + S-Adenosyl-L-homocysteine (R05810, EC 2.1.1.271). Catalysed by precorrin-4/cobalt-precorrin-4 C11-methyltransferase: cobM (ACK8CO_17865).
7. Cobalt-precorrin 5A => Cobalt-precorrin 5B. Cobalt-precorrin 5A + H2O <=> Cobalt-precorrin 5B + Acetaldehyde (R07772, EC 3.7.1.12). Catalysed by cobalt-precorrin 5A hydrolase: ACK8CO_17870.
8. Cobalt-precorrin 5B => Cobalt-precorrin 6. Reaction R07773. No gene is listed for this step.
9. Cobalt-precorrin 6 => Cobalt-dihydro-precorrin 6. Cobalt-precorrin 6 + NADH + H+ <=> Cobalt-dihydro-precorrin 6 + NAD+ (R05812, EC 1.3.1.106). Catalysed by precorrin-6A/cobalt-precorrin-6A reductase: ACK8CO_17880.
10. Cobalt-dihydro-precorrin 6 => Cobalt-precorrin 7. Cobalt-dihydro-precorrin 6 + S-Adenosyl-L-methionine <=> Cobalt-precorrin 7 + S-Adenosyl-L-homocysteine + CO2 (R07774, EC 2.1.1.196). Catalysed by precorrin-6B C5,15-methyltransferase / cobalt-precorrin-6B C5,C15-methyltransferase: cbiE (ACK8CO_17875).
11. Cobalt-precorrin 7 => Cobalt-precorrin 8. Cobalt-precorrin 7 + S-Adenosyl-L-methionine <=> Cobalt-precorrin 8 + S-Adenosyl-L-homocysteine (R07775, EC 2.1.1.289). Catalysed by precorrin-6B C5,15-methyltransferase / cobalt-precorrin-6B C5,C15-methyltransferase: cbiE.
12. Cobalt-precorrin 8 <=> Cobyrinate (R05814, EC 5.4.99.60). Catalysed by precorrin-8X/cobalt-precorrin-8 methylmutase: ACK8CO_17895.
13. Cobyrinate => Cob(II)yrinate a,c diamide. Cobyrinate + 2 L-Glutamine + 2 ATP + 2 H2O <=> Cob(II)yrinate a,c diamide + 2 L-Glutamate + 2 ADP + 2 Orthophosphate (R05815, EC 6.3.5.11). Catalysed by cobyrinic acid a,c-diamide synthase: ACK8CO_17860.

[Cobalamin biosynthesis, aerobic, uroporphyrinogen III => precorrin 2 => cobyrinate a,c-diamide (module M00925, partly present)]
1. Uroporphyrinogen III => Precorrin 2. Reaction R03194 (cysG, cobA), as in step 1 of module M00924.
2. Precorrin 2 => Precorrin 3A. S-Adenosyl-L-methionine + Precorrin 2 <=> S-Adenosyl-L-homocysteine + Precorrin 3A + H+ (R03948, EC 2.1.1.130). Catalysed by precorrin-2/cobalt-factor-2 C20-methyltransferase: cobI.
3. Precorrin 3A => Precorrin 3B. Reaction R05217. No gene is listed for this step.
4. Precorrin 3B => Precorrin 4. S-Adenosyl-L-methionine + Precorrin 3B <=> S-Adenosyl-L-homocysteine + Precorrin 4 (R05180, EC 2.1.1.131). Catalysed by precorrin-3B C17-methyltransferase / cobalt-factor III methyltransferase: cobJ.
5. Precorrin 4 => Precorrin 5. S-Adenosyl-L-methionine + Precorrin 4 <=> S-Adenosyl-L-homocysteine + Precorrin 5 (R05181, EC 2.1.1.133). Catalysed by precorrin-4/cobalt-precorrin-4 C11-methyltransferase: cobM.
6. Precorrin 5 => Precorrin 6X. Precorrin 6X + Acetate + S-Adenosyl-L-homocysteine <=> Precorrin 5 + S-Adenosyl-L-methionine + H2O (R05219, EC 2.1.1.152). Catalysed by precorrin-6A synthase: cobF (ACK8CO_17850).
7. Precorrin 6X => Precorrin 6Y. Precorrin 6Y + NADP+ <=> Precorrin 6X + NADPH + H+ (R05150, EC 1.3.1.54). Catalysed by precorrin-6A/cobalt-precorrin-6A reductase: ACK8CO_17880.
8. Precorrin 6Y => Precorrin 8X. 2 S-Adenosyl-L-methionine + Precorrin 6Y <=> 2 S-Adenosyl-L-homocysteine + Precorrin 8X + CO2 (R05149, EC 2.1.1.132). Catalysed by precorrin-6B C5,15-methyltransferase / cobalt-precorrin-6B C5,C15-methyltransferase: cbiE.
9. Precorrin 8X <=> Hydrogenobyrinate (R05177, EC 5.4.99.61). Catalysed by precorrin-8X/cobalt-precorrin-8 methylmutase: ACK8CO_17895.
10. Hydrogenobyrinate => Hydrogenobyrinate a,c diamide. Hydrogenobyrinate + 2 L-Glutamine + 2 ATP + 2 H2O <=> Hydrogenobyrinate a,c diamide + 2 Orthophosphate + 2 L-Glutamate + 2 ADP (R05224, EC 6.3.5.9). Catalysed by cobyrinic acid a,c-diamide synthase: ACK8CO_17860.
11. Hydrogenobyrinate a,c diamide => Cob(II)yrinate a,c diamide. Hydrogenobyrinate a,c diamide + Cobalt ion + ATP + H2O <=> Cob(II)yrinate a,c diamide + Orthophosphate + ADP + H+ (R05227, EC 6.6.1.2). Catalysed by cobaltochelatase CobN: cobN (ACK8CO_17900); cobaltochelatase CobS: cobS (ACK8CO_03840); cobaltochelatase CobT: cobT (ACK8CO_03850).

[Heme biosynthesis, plants and bacteria, glutamate => heme (module M00121, partly present)]
1. L-Glutamate => L-Glutamyl-tRNA(Glu). tRNA(Glu) + L-Glutamate + ATP <=> L-Glutamyl-tRNA(Glu) + Diphosphate + AMP (R05578, EC 6.1.1.17). Catalysed by glutamyl-tRNA synthetase: gltX (ACK8CO_02100), gltX (ACK8CO_15575).
2. L-Glutamyl-tRNA(Glu) => (S)-4-Amino-5-oxopentanoate. Reaction R04109. No gene is listed for this step.
3. (S)-4-Amino-5-oxopentanoate => 5-Aminolevulinate. Reaction R02272. No gene is listed for this step.
4. 5-Aminolevulinate => Porphobilinogen. 2 5-Aminolevulinate <=> Porphobilinogen + 2 H2O (R00036, EC 4.2.1.24). Catalysed by porphobilinogen synthase: hemB (ACK8CO_00400).
5. Porphobilinogen => Hydroxymethylbilane. 4 Porphobilinogen + H2O <=> Hydroxymethylbilane + 4 Ammonia (R00084, EC 2.5.1.61). Catalysed by hydroxymethylbilane synthase: hemC (ACK8CO_06915).
6. Hydroxymethylbilane => Uroporphyrinogen III. Hydroxymethylbilane <=> Uroporphyrinogen III + H2O (R03165, EC 4.2.1.75). Catalysed by uroporphyrinogen-III synthase: ACK8CO_09575.
7. Uroporphyrinogen III => Coproporphyrinogen III. Uroporphyrinogen III <=> Coproporphyrinogen III + 4 CO2 (R03197, EC 4.1.1.37). Catalysed by uroporphyrinogen decarboxylase: hemE (ACK8CO_06920).
8. Coproporphyrinogen III => Protoporphyrinogen IX. Coproporphyrinogen III + Oxygen <=> Protoporphyrinogen IX + 2 CO2 + 2 H2O (R03220, EC 1.3.3.3). Catalysed by coproporphyrinogen III oxidase: hemF (ACK8CO_06930). Alternatively: Coproporphyrinogen III + 2 S-Adenosyl-L-methionine <=> Protoporphyrinogen IX + 2 CO2 + 2 L-Methionine + 2 5'-Deoxyadenosine (R06895, EC 1.3.98.3). Catalysed by oxygen-independent coproporphyrinogen III oxidase: hemN (ACK8CO_07020).
9. Protoporphyrinogen IX => Protoporphyrin. Protoporphyrinogen IX + 3 Acceptor <=> Protoporphyrin + 3 Reduced acceptor (R12605, EC 1.3.99.-). Catalysed by protoporphyrinogen IX oxidase: ACK8CO_09395.
10. Protoporphyrin => Heme. Protoporphyrin + Fe2+ <=> Heme + 2 H+ (R00310, EC 4.98.1.1). Catalysed by protoporphyrin/coproporphyrin ferrochelatase: hemH (ACK8CO_09245).

[Further reactions]
  Coproporphyrin III => Fe-coproporphyrin III. Fe-coproporphyrin III + 2 H+ <=> Coproporphyrin III + Fe2+ (R11329, EC 4.99.1.9). Catalysed by protoporphyrin/coproporphyrin ferrochelatase: hemH.
  Glycine => 5-Aminolevulinate. Succinyl-CoA + Glycine <=> 5-Aminolevulinate + CoA + CO2 (R00830, EC 2.3.1.37). Catalysed by 5-aminolevulinate synthase: hemA (ACK8CO_04155).
  Sirohydrochlorin => Siroheme. Siroheme + 2 H+ <=> Fe2+ + Sirohydrochlorin (R02864, EC 4.99.1.4). Catalysed by uroporphyrin-III C-methyltransferase / precorrin-2 dehydrogenase / sirohydrochlorin ferrochelatase: cysG.
  Cob(I)yrinate a,c diamide => Adenosyl cobyrinate a,c diamide. Cob(I)yrinate a,c diamide + ATP <=> Adenosyl cobyrinate a,c diamide + Triphosphate (R05220, EC 2.5.1.17). Catalysed by cob(I)alamin adenosyltransferase: cobO.
  Uroporphyrinogen I => Coproporphyrinogen I. Uroporphyrinogen I <=> Coproporphyrinogen I + 4 CO2 (R04972, EC 4.1.1.37). Catalysed by uroporphyrinogen decarboxylase: hemE.
  Protoporphyrin => Magnesium protoporphyrin. ATP + Protoporphyrin + Magnesium cation + H2O <=> ADP + Orthophosphate + Magnesium protoporphyrin + 2 H+ (R03877, EC 6.6.1.1). Catalysed by magnesium chelatase subunit H: ACK8CO_07270; magnesium chelatase subunit I: bchI (ACK8CO_07205).
  Magnesium protoporphyrin => Magnesium protoporphyrin monomethyl ester. S-Adenosyl-L-methionine + Magnesium protoporphyrin <=> S-Adenosyl-L-homocysteine + Magnesium protoporphyrin monomethyl ester (R04237, EC 2.1.1.11). Catalysed by magnesium-protoporphyrin O-methyltransferase: bchM (ACK8CO_07260).
  Magnesium protoporphyrin monomethyl ester => 13(1)-Hydroxy-magnesium-protoporphyrin IX 13-monomethyl ester. Magnesium protoporphyrin monomethyl ester + NADPH + H+ + Oxygen <=> 13(1)-Hydroxy-magnesium-protoporphyrin IX 13-monomethyl ester + NADP+ + H2O (R06265, EC 1.14.13.81). Catalysed by magnesium-protoporphyrin IX monomethyl ester (oxidative) cyclase: acsF (ACK8CO_07230).
  13(1)-Hydroxy-magnesium-protoporphyrin IX 13-monomethyl ester => 13(1)-Oxo-magnesium-protoporphyrin IX 13-monomethyl ester. 13(1)-Hydroxy-magnesium-protoporphyrin IX 13-monomethyl ester + NADPH + H+ + Oxygen <=> 13(1)-Oxo-magnesium-protoporphyrin IX 13-monomethyl ester + NADP+ + 2 H2O (R06266, EC 1.14.13.81). Catalysed by magnesium-protoporphyrin IX monomethyl ester (oxidative) cyclase: acsF.
  13(1)-Oxo-magnesium-protoporphyrin IX 13-monomethyl ester => Divinylprotochlorophyllide. 13(1)-Oxo-magnesium-protoporphyrin IX 13-monomethyl ester + NADPH + H+ + Oxygen <=> Divinylprotochlorophyllide + NADP+ + 2 H2O (R06267, EC 1.14.13.81). Catalysed by magnesium-protoporphyrin IX monomethyl ester (oxidative) cyclase: acsF.
  Divinylprotochlorophyllide => Protochlorophyllide. Divinylprotochlorophyllide + 2 H+ <=> Protochlorophyllide (R06271). Catalysed by divinyl protochlorophyllide a 8-vinyl-reductase: bchJ (ACK8CO_04465).
  Chlorophyllide => Chlorophyll a. Chlorophyllide + Phytyl diphosphate <=> Chlorophyll a + Diphosphate (R06284, EC 2.5.1.62). Catalysed by chlorophyll/bacteriochlorophyll a synthase: chlG (ACK8CO_07300).
  Chlorophyllide => 3-Vinylbacteriochlorophyllide a. Chlorophyllide + 2 Reduced ferredoxin + ATP + H2O + 2 H+ <=> 3-Vinylbacteriochlorophyllide a + 2 Oxidized ferredoxin + ADP + Orthophosphate (R09053, EC 1.3.7.15). Catalysed by 3,8-divinyl chlorophyllide a/chlorophyllide a reductase subunit X: ACK8CO_10175; 3,8-divinyl chlorophyllide a/chlorophyllide a reductase subunit Y: bchY (ACK8CO_10185); 3,8-divinyl chlorophyllide a/chlorophyllide a reductase subunit Z: bchZ (ACK8CO_10190).
  3-Vinylbacteriochlorophyllide a => 3-Hydroxyethylbacteriochlorophyllide a. 3-Vinylbacteriochlorophyllide a + H2O <=> 3-Hydroxyethylbacteriochlorophyllide a (R09054, EC 4.2.1.165). Catalysed by 3-vinyl bacteriochlorophyllide hydratase: bchF (ACK8CO_07285).
  3-Hydroxyethylbacteriochlorophyllide a => Bacteriochlorophyllide a. 3-Hydroxyethylbacteriochlorophyllide a + NAD+ <=> Bacteriochlorophyllide a + NADH + H+ (R09055, EC 1.1.1.396). Catalysed by bacteriochlorophyllide a dehydrogenase: bchC (ACK8CO_10170).
  Bacteriochlorophyllide b => Geranylgeranyl bacteriochlorophyllide b. Bacteriochlorophyllide b + Geranylgeranyl diphosphate <=> Geranylgeranyl bacteriochlorophyllide b + Diphosphate (R11517, EC 2.5.1.133). Catalysed by chlorophyll/bacteriochlorophyll a synthase: chlG.
  Geranylgeranyl bacteriochlorophyllide b => Bacteriochlorophyll b. Geranylgeranyl bacteriochlorophyllide b + 3 NADPH + 3 H+ <=> Bacteriochlorophyll b + 3 NADP+ (R11518, EC 1.3.1.111). Catalysed by geranylgeranyl diphosphate/geranylgeranyl-bacteriochlorophyllide a reductase: ACK8CO_07310.
  Bacteriochlorophyllide a => Geranylgeranyl bacteriochlorophyllide a. Geranylgeranyl diphosphate + Bacteriochlorophyllide a <=> Geranylgeranyl bacteriochlorophyllide a + Diphosphate (R11514, EC 2.5.1.133). Catalysed by chlorophyll/bacteriochlorophyll a synthase: chlG.
  Geranylgeranyl bacteriochlorophyllide a => Bacteriochlorophyll a. Bacteriochlorophyll a + 3 NADP+ <=> Geranylgeranyl bacteriochlorophyllide a + 3 NADPH + 3 H+ (R11226, EC 1.3.1.111). Catalysed by geranylgeranyl diphosphate/geranylgeranyl-bacteriochlorophyllide a reductase: ACK8CO_07310.
  Chlorophyllide => 3-Hydroxyethylchlorophyllide a. Chlorophyllide + H2O <=> 3-Hydroxyethylchlorophyllide a (R09059, EC 4.2.1.165). Catalysed by 3-vinyl bacteriochlorophyllide hydratase: bchF.
  3-Hydroxyethylchlorophyllide a => 3-Hydroxyethylbacteriochlorophyllide a. 3-Hydroxyethylchlorophyllide a + 2 Reduced ferredoxin + ATP + H2O + 2 H+ <=> 3-Hydroxyethylbacteriochlorophyllide a + 2 Oxidized ferredoxin + ADP + Orthophosphate (R09060, EC 1.3.7.15). Catalysed by 3,8-divinyl chlorophyllide a/chlorophyllide a reductase subunit X: ACK8CO_10175; 3,8-divinyl chlorophyllide a/chlorophyllide a reductase subunit Y: bchY; 3,8-divinyl chlorophyllide a/chlorophyllide a reductase subunit Z: bchZ.
  Chlorophyllide b => Chlorophyll b. Chlorophyllide b + Phytyl diphosphate <=> Chlorophyll b + Diphosphate (R09067, EC 2.5.1.62). Catalysed by chlorophyll/bacteriochlorophyll a synthase: chlG.
  Protochlorophyllide => Chlorophyllide. Chlorophyllide + Oxidized ferredoxin + 2 ADP + 2 Orthophosphate <=> Protochlorophyllide + Reduced ferredoxin + 2 ATP + 2 H2O (R06282, EC 1.3.7.7). Catalysed by light-independent protochlorophyllide reductase subunit L: bchL (ACK8CO_07265); light-independent protochlorophyllide reductase subunit N: ACK8CO_07280; light-independent protochlorophyllide reductase subunit B: bchB (ACK8CO_07275).
  Divinyl chlorophyllide a => Chlorophyllide. Divinyl chlorophyllide a + NADPH + H+ <=> Chlorophyllide + NADP+ (R06272, EC 1.3.1.75). Catalysed by divinyl chlorophyllide a 8-vinyl-reductase: ACK8CO_01365.
  Divinylprotochlorophyllide => Protochlorophyllide. Divinylprotochlorophyllide + NADPH + H+ <=> Protochlorophyllide + NADP+ (R06896, EC 1.3.1.75). Catalysed by divinyl chlorophyllide a 8-vinyl-reductase: ACK8CO_01365.
  13(1)-Oxo-magnesium-protoporphyrin IX 13-monomethyl ester => Divinylprotochlorophyllide. 13(1)-Oxo-magnesium-protoporphyrin IX 13-monomethyl ester + S-Adenosyl-L-methionine <=> Divinylprotochlorophyllide + 5'-Deoxyadenosine + L-Methionine (R06270, EC 1.21.98.3). Catalysed by anaerobic magnesium-protoporphyrin IX monomethyl ester cyclase: bchE (ACK8CO_04470).
  13(1)-Hydroxy-magnesium-protoporphyrin IX 13-monomethyl ester => 13(1)-Oxo-magnesium-protoporphyrin IX 13-monomethyl ester. 13(1)-Hydroxy-magnesium-protoporphyrin IX 13-monomethyl ester + S-Adenosyl-L-methionine <=> 13(1)-Oxo-magnesium-protoporphyrin IX 13-monomethyl ester + 5'-Deoxyadenosine + L-Methionine (R06269, EC 1.21.98.3). Catalysed by anaerobic magnesium-protoporphyrin IX monomethyl ester cyclase: bchE.
  Magnesium protoporphyrin monomethyl ester => 13(1)-Hydroxy-magnesium-protoporphyrin IX 13-monomethyl ester. Magnesium protoporphyrin monomethyl ester + S-Adenosyl-L-methionine + H2O <=> 13(1)-Hydroxy-magnesium-protoporphyrin IX 13-monomethyl ester + 5'-Deoxyadenosine + L-Methionine (R06268, EC 1.21.98.3). Catalysed by anaerobic magnesium-protoporphyrin IX monomethyl ester cyclase: bchE.
  Fe2+ => Fe3+. Oxygen + 4 Fe2+ + 4 H+ <=> 4 Fe3+ + 2 H2O (R00078, EC 1.16.3.1). Catalysed by bacterioferritin: bfr (ACK8CO_00680), ACK8CO_08415.
  Heme O => Heme A. Heme O + H2O + 2 Acceptor <=> Heme A + 2 Reduced acceptor (R07412, EC 1.17.99.9). Catalysed by heme a synthase: ACK8CO_02585.
  Heme => Biliverdin-IX-delta + Fe2+. Heme + 3 Reduced acceptor + 3 Oxygen <=> Biliverdin-IX-delta + CO + Fe2+ + 3 Acceptor + 3 H2O (R11816, EC 1.14.99.58). Catalysed by heme oxygenase (biliverdin-IX-beta and delta-forming): ACK8CO_03690.
  Heme => Biliverdin-IX-beta + Fe2+. Heme + 3 Reduced acceptor + 3 Oxygen <=> Biliverdin-IX-beta + CO + Fe2+ + 3 Acceptor + 3 H2O (R11817, EC 1.14.99.58). Catalysed by heme oxygenase (biliverdin-IX-beta and delta-forming): ACK8CO_03690.
  Cob(I)alamin => Cobamide coenzyme. ATP + Cob(I)alamin <=> Triphosphate + Cobamide coenzyme (R01492, EC 2.5.1.17). Catalysed by cob(I)alamin adenosyltransferase: cobO.
  Cobinamide => Adenosyl cobinamide. ATP + Cobinamide <=> Triphosphate + Adenosyl cobinamide (R07268, EC 2.5.1.17). Catalysed by cob(I)alamin adenosyltransferase: cobO.

[Other genes on the map]
  ACK8CO_07210: magnesium chelatase subunit
  [EC:6.6.1.1]

[Modules complete in this genome]
  Cobalamin biosynthesis, cobyrinate a,c-diamide => cobalamin (M00122)
